Pentose phosphate pathway in Clostridioides difficile 630
Subsystem of Clostridium_difficile_630_SEED_model (csbl/Jenior_CdifficileGENRE_2021), a genome-scale metabolic model of Clostridioides difficile 630. It holds 11 reactions and 18 genes.
The model file names no subsystems; reactions are grouped by the subsystem or pathway that their identifiers have in BiGG, VMH, KEGG or MetaCyc, so a group may be only a fragment of its pathway.

1. 2 dehydro 3 deoxy D gluconate 6 phosphate D glyceraldehyde 3 phosphate lyase, EC 4.1.2.-, 4.1.2.14
   2-Keto-3-deoxy-6-phosphogluconate <=> Pyruvate + Glyceraldehyde3-phosphate  (cytosol_0)
   Genes: fig|272563.8.peg.3799 and fig|272563.8.peg.3799

2. sedoheptulose 7 phosphate D glyceraldehyde 3 phosphate glyceronetransferase, EC 2.2.1.2
   Glyceraldehyde3-phosphate + Sedoheptulose7-phosphate <=> D-fructose-6-phosphate + D-Erythrose4-phosphate  (cytosol_0)
   Genes: fig|272563.8.peg.2218 or fig|272563.8.peg.2446 or fig|272563.8.peg.3250

3. 2 deoxy D ribose 5 phosphate acetaldehyde lyase D glyceraldehyde 3 phosphate forming, EC 4.1.2.4
   deoxyribose-5-phosphate <=> Acetaldehyde + Glyceraldehyde3-phosphate  (cytosol_0)
   Genes: fig|272563.8.peg.1574

4. Sedoheptulose 7 phosphate D glyceraldehyde 3 phosphate glycolaldehyde transferase, EC 2.2.1.1
   Glyceraldehyde3-phosphate + Sedoheptulose7-phosphate <=> ribose-5-phosphate + D-Xylulose5-phosphate  (cytosol_0)
   Genes: (fig|272563.8.peg.2438 or fig|272563.8.peg.3624) or (fig|272563.8.peg.2439 or fig|272563.8.peg.3625)

5. ATP:D-ribose 5-phosphotransferase, EC 2.7.1.15
   ATP + D-Ribose <=> ADP + H+ + ribose-5-phosphate  (cytosol_0)
   Genes: fig|272563.8.peg.320

6. ATP D ribose 5 phosphate diphosphotransferase, EC 2.7.6.1
   ATP + ribose-5-phosphate <=> AMP + H+ + PRPP  (cytosol_0)
   Genes: fig|272563.8.peg.3682

7. D-Ribose 1,5-phosphomutase, EC 5.4.2.2, 5.4.2.7
   Ribose 1-phosphate <=> ribose-5-phosphate  (cytosol_0)
   Genes: fig|272563.8.peg.1282 or (fig|272563.8.peg.3273 or fig|272563.8.peg.2304)

8. D-Ribulose-5-phosphate 3-epimerase, EC 5.1.3.1
   D-Ribulose5-phosphate <=> D-Xylulose5-phosphate  (cytosol_0)
   Genes: fig|272563.8.peg.2436 or fig|272563.8.peg.2699 or fig|272563.8.peg.3253

9. ATP R glycerate 2 phosphotransferase, EC 2.7.1.-, 2.7.1.165, 2.7.1.31
   ATP + Glycerate <=> ADP + H+ + 2-Phospho-D-glycerate  (cytosol_0)
   Genes: fig|272563.8.peg.1421

10. 2-Deoxy-D-ribose 1-phosphate 1,5-phosphomutase, EC 5.4.2.7
   deoxyribose-1-phosphate <=> deoxyribose-5-phosphate  (cytosol_0)
   Genes: fig|272563.8.peg.1282

11. Deoxyribokinase, EC 2.7.1.15
   ADP + H+ + deoxyribose-5-phosphate <=> ATP + Thyminose  (cytosol_0)
   Genes: fig|272563.8.peg.320